Thiamine metabolism in Megasphaera micronuciformis (metagenomic species pangenome msp_1325)
Subsystem of Gut microbiome atlas model msp_1325, a genome-scale metabolic model of Megasphaera micronuciformis (metagenomic species pangenome msp_1325). It holds 9 reactions.
The model file names no subsystems; reactions are grouped by the subsystem or pathway that their identifiers have in BiGG, VMH, KEGG or MetaCyc, so a group may be only a fragment of its pathway.

- ATP + Toxopyrimidine → ADP + 4-Amino-5-phosphomethyl-2-methylpyrimidine in the cytosol. ATP:4-amino-5-hydroxymethyl-2-methylpyrimidine 5-phosphotransferase (EC 2.7.1.49), no gene assigned.
- ATP + 4-Amino-5-phosphomethyl-2-methylpyrimidine ⇌ ADP + 4-Amino-2-methyl-5-diphosphomethylpyrimidine in the cytosol. ATP:4-amino-2-methyl-5-phosphomethylpyrimidine phosphotransferase (EC 2.7.4.7), no gene assigned.
- H+ + 4-Methyl-5--2-phosphoethyl-thiazole + 4-Amino-2-methyl-5-diphosphomethylpyrimidine ⇌ PPi + Thiamine phosphate in the cytosol. 2-Methyl-4-amino-5-hydroxymethylpyrimidine-diphosphate:4-methyl-5- (EC 2.5.1.3), no gene assigned.
- ATP + Thiamine phosphate ⇌ ADP + TPP in the cytosol. ATP:thiamin-phosphate phosphotransferase (EC 2.7.4.16), no gene assigned.
- H2O + TPP → Phosphate + H+ + Thiamine phosphate in the cytosol. Thiamin diphosphate phosphohydrolase (EC 3.6.1.15), no gene assigned.
- H2O + Thiamine phosphate → Phosphate + H+ + Thiamin in the cytosol. thiamin phosphatase, extracellular (EC 3.1.3.-, 3.1.3.2), no gene assigned.
- ATP + 4-Methyl-5--2-hydroxyethyl-thiazole → ADP + 4-Methyl-5--2-phosphoethyl-thiazole in the cytosol. ATP:4-methyl-5-(2-hydroxyethyl)-thiazole 2-phosphotransferase (EC 2.7.1.50), no gene assigned.
- Pyruvate + H+ + Glyceraldehyde3-phosphate → CO2 + 1-deoxy-D-xylulose5-phosphate in the cytosol. 1-Deoxy-D-xylulose-5-phosphate pyruvate-lyase (carboxylating) (EC 2.2.1.7), no gene assigned.
- L-Cysteine + C15811 ⇌ L-Alanine + C15812 in the cytosol. L-cysteine:[ThiI] sulfurtransferase (EC 2.8.1.7), no gene assigned.